AGORA2 Escherichia coli AD30: Transport, periplasmatic (part 3 of 6)
Organism: Escherichia coli AD30
1164 reactions.

380. crotonobetaine diffusion extracellular to periplasm (CTBTtex)
   crotonobetaine [extracellular space] <-> crotonobetaine [periplasm]

381. Crotonobetaine transport, periplasmatic (CTBTtpp)
   crotonobetaine [cytosol] -> crotonobetaine [periplasm]

382. Cu2+ diffusion extracellular to periplasm (CU2tex)
   Cu2+ [extracellular space] <-> Cu2+ [periplasm]

383. Copper transport via ABC system, periplasmatic (Cuabcpp)
   ATP [cytosol] + Cu2+ [periplasm] + Water [cytosol] -> ADP [cytosol] + Cu2+ [cytosol] + proton [cytosol] + hydrogenphosphate [cytosol]

384. Copper export via ATPase, periplasmatic (Cut1pp)
   ATP [cytosol] + Cu2+ [cytosol] + Water [cytosol] -> ADP [cytosol] + Cu2+ [periplasm] + proton [cytosol] + hydrogenphosphate [cytosol]

385. cerivastatin-M1-glucuronide diffusion extracellular to periplasm (CVM1GLUCtex)
   cerivastatin-M1-glucuronide [extracellular space] <-> cerivastatin-M1-glucuronide [periplasm]

386. Glucuronate transport in via proton symport cerivastatin-M1-glucuronide, periplasmatic (CVM1GLUCt2pp)
   cerivastatin-M1-glucuronide [periplasm] + proton [periplasm] -> cerivastatin-M1-glucuronide [cytosol] + proton [cytosol]

387. cerivastatin-M23-glucuronide diffusion extracellular to periplasm (CVM23GLUCtex)
   cerivastatin-M23-glucuronide [extracellular space] <-> cerivastatin-M23-glucuronide [periplasm]

388. Glucuronate transport in via proton symport cerivastatin-M23-glucuronide, periplasmatic (CVM23GLUCt2pp)
   cerivastatin-M23-glucuronide [periplasm] + proton [periplasm] -> cerivastatin-M23-glucuronide [cytosol] + proton [cytosol]

389. Cyanate diffusion extracellular to periplasm (CYNTtex)
   Cyanate [extracellular space] <-> Cyanate [periplasm]

390. Cyanate transport via proton symport, periplasmatic (CYNTt2pp)
   Cyanate [periplasm] + proton [periplasm] -> Cyanate [cytosol] + proton [cytosol]

391. Cytidine diffusion extracellular to periplasm (CYTDtex)
   Cytidine [extracellular space] <-> Cytidine [periplasm]

392. cytidine transport in via proton symport, periplasmatic (CYTDt2pp)
   Cytidine [periplasm] + proton [periplasm] -> Cytidine [cytosol] + proton [cytosol]

393. Cytidine Transport in via Sodium Symport, periplasmatic (CYTDt4pp)
   Cytidine [periplasm] + Sodium [periplasm] -> Cytidine [cytosol] + Sodium [cytosol]

394. Clonazepam diffusion extracellular to periplasm (CZPtex)
   Clonazepam [extracellular space] <-> Clonazepam [periplasm]

395. Deaminated Amiodarone Glucuronide (M14) diffusion extracellular to periplasm (DAA_GLCtex)
   Deaminated Amiodarone Glucuronide (M14) [extracellular space] <-> Deaminated Amiodarone Glucuronide (M14) [periplasm]

396. Glucuronate transport in via proton symport Deaminated Amiodarone Glucuronide (M14), periplasmatic (DAA_GLCt2pp)
   Deaminated Amiodarone Glucuronide (M14) [periplasm] + proton [periplasm] -> Deaminated Amiodarone Glucuronide (M14) [cytosol] + proton [cytosol]

397. beta-glucuronidase reaction product export Deaminated Amiodarone (M5), periplasmatic (DAAtepp)
   Deaminated Amiodarone (M5) [cytosol] -> Deaminated Amiodarone (M5) [periplasm]

398. Deaminated Amiodarone (M5) diffusion extracellular to periplasm (DAAtex)
   Deaminated Amiodarone (M5) [extracellular space] <-> Deaminated Amiodarone (M5) [periplasm]

399. 2-deoxyadenosine diffusion extracellular to periplasm (DAD_2tex)
   2-deoxyadenosine [extracellular space] <-> 2-deoxyadenosine [periplasm]

400. deoxyadenosine transport in via proton symport reversible, periplasmatic (DADNt2rpp)
   2-deoxyadenosine [periplasm] + proton [periplasm] <-> 2-deoxyadenosine [cytosol] + proton [cytosol]

401. Diclofenac Acyl Glucuronide diffusion extracellular to periplasm (DCF_GLCtex)
   Diclofenac Acyl Glucuronide [extracellular space] <-> Diclofenac Acyl Glucuronide [periplasm]

402. Glucuronate transport in via proton symport Diclofenac Acyl Glucuronide, periplasmatic (DCF_GLCt2pp)
   Diclofenac Acyl Glucuronide [periplasm] + proton [periplasm] -> Diclofenac Acyl Glucuronide [cytosol] + proton [cytosol]

403. beta-glucuronidase reaction product export Diclofenac, periplasmatic (DCFtepp)
   Diclofenac [cytosol] -> Diclofenac [periplasm]

404. Diclofenac diffusion extracellular to periplasm (DCFtex)
   Diclofenac [extracellular space] <-> Diclofenac [periplasm]

405. deoxycholic acid diffusion extracellular to periplasm (DCHACtex)
   deoxycholic acid [extracellular space] <-> deoxycholic acid [periplasm]

406. Deoxycytidine diffusion extracellular to periplasm (DCYTtex)
   Deoxycytidine [extracellular space] <-> Deoxycytidine [periplasm]

407. deoxycytidine transport in via proton symport reversible, periplasmatic (DCYTt2rpp)
   Deoxycytidine [periplasm] + proton [periplasm] <-> Deoxycytidine [cytosol] + proton [cytosol]

408. Di-N-Desethylamiodarone Glucuronide Conjugate (DDEA_Glc)  diffusion extracellular to periplasm (DDEA_GLCtex)
   Di-N-Desethylamiodarone Glucuronide Conjugate (DDEA_Glc) [extracellular space] <-> Di-N-Desethylamiodarone Glucuronide Conjugate (DDEA_Glc) [periplasm]

409. Glucuronate transport in via proton symport Di-N-Desethylamiodarone Glucuronide Conjugate (DDEA_Glc), periplasmatic (DDEA_GLCt2pp)
   Di-N-Desethylamiodarone Glucuronide Conjugate (DDEA_Glc) [periplasm] + proton [periplasm] -> Di-N-Desethylamiodarone Glucuronide Conjugate (DDEA_Glc) [cytosol] + proton [cytosol]

410. beta-glucuronidase reaction product export Di-N-Desethylamiodarone (DDEA), periplasmatic (DDEAtepp)
   Di-N-Desethylamiodarone (DDEA) [cytosol] -> Di-N-Desethylamiodarone (DDEA) [periplasm]

411. Di-N-Desethylamiodarone (DDEA)  diffusion extracellular to periplasm (DDEAtex)
   Di-N-Desethylamiodarone (DDEA) [extracellular space] <-> Di-N-Desethylamiodarone (DDEA) [periplasm]

412. Desmethylastemozole Glucuronide diffusion extracellular to periplasm (DES_ASTZL_GLCtex)
   Desmethylastemozole Glucuronide [extracellular space] <-> Desmethylastemozole Glucuronide [periplasm]

413. Glucuronate transport in via proton symport Desmethylastemozole Glucuronide, periplasmatic (DES_ASTZL_GLCt2pp)
   Desmethylastemozole Glucuronide [periplasm] + proton [periplasm] -> Desmethylastemozole Glucuronide [cytosol] + proton [cytosol]

414. beta-glucuronidase reaction product export Desmethylastemizole, periplasmatic (DES_ASTZLtepp)
   Desmethylastemizole [cytosol] -> Desmethylastemizole [periplasm]

415. Desmethylastemizole diffusion extracellular to periplasm (DES_ASTZLtex)
   Desmethylastemizole [extracellular space] <-> Desmethylastemizole [periplasm]

416. Gemcitabine diffusion extracellular to periplasm (DFDCYTDtex)
   Gemcitabine [extracellular space] <-> Gemcitabine [periplasm]

417. Cytidine Deaminase (Gemcitabine), periplasmatic (DFDCYTDDepp)
   Gemcitabine + Water + proton -> 2,2-Difluorodeoxyuridine + Ammonium  (periplasm)

418. 2,2-Difluorodeoxyuridine diffusion extracellular to periplasm (DFDURItex)
   2,2-Difluorodeoxyuridine [extracellular space] <-> 2,2-Difluorodeoxyuridine [periplasm]

419. glycochenodeoxycholate diffusion extracellular to periplasm (DGCHOLtex)
   glycochenodeoxycholate [extracellular space] <-> glycochenodeoxycholate [periplasm]

420. Deoxyguanosine diffusion extracellular to periplasm (DGSNtex)
   Deoxyguanosine [extracellular space] <-> Deoxyguanosine [periplasm]

421. deoxyguanosine transport in via proton symport, periplasmatic (DGSNt2pp)
   Deoxyguanosine [periplasm] + proton [periplasm] -> Deoxyguanosine [cytosol] + proton [cytosol]

422. 5,6-Dihydro-5-fluorouracil diffusion extracellular to periplasm (DH5FURAtex)
   5,6-Dihydro-5-fluorouracil [extracellular space] <-> 5,6-Dihydro-5-fluorouracil [periplasm]

423. 5,6-Dihydro 5-Fluoro Uracil Transport via Faciliated Diffusion, periplasmatic (DH5FURAtpp)
   5,6-Dihydro-5-fluorouracil [periplasm] <-> 5,6-Dihydro-5-fluorouracil [cytosol]

424. 2,3-dihydroxicinnamic acid diffusion extracellular to periplasm (DHCINNMtex)
   2,3-dihydroxicinnamic acid [extracellular space] <-> 2,3-dihydroxicinnamic acid [periplasm]

425. 2,3-dihydroxicinnamic acid transport in via proton symport reversible, periplasmatic (DHCINNMt2rpp)
   2,3-dihydroxicinnamic acid [periplasm] + proton [periplasm] <-> 2,3-dihydroxicinnamic acid [cytosol] + proton [cytosol]

426. 3-(2,3-Dihydroxyphenyl)propanoate diffusion extracellular to periplasm (DHPPPNtex)
   3-(2,3-Dihydroxyphenyl)propanoate [extracellular space] <-> 3-(2,3-Dihydroxyphenyl)propanoate [periplasm]

427. 3-(2,3-Dihydroxyphenyl)propanoate transport in via proton symport reversible, periplasmatic (DHPPPNt2rpp)
   3-(2,3-Dihydroxyphenyl)propanoate [periplasm] + proton [periplasm] <-> 3-(2,3-Dihydroxyphenyl)propanoate [cytosol] + proton [cytosol]

428. Digoxin 16-Glucuronide diffusion extracellular to periplasm (DIGOXIN_GLCtex)
   Digoxin 16-Glucuronide [extracellular space] <-> Digoxin 16-Glucuronide [periplasm]

429. Glucuronate transport in via proton symport Digoxin 16-Glucuronide, periplasmatic (DIGOXIN_GLCt2pp)
   Digoxin 16-Glucuronide [periplasm] + proton [periplasm] -> Digoxin 16-Glucuronide [cytosol] + proton [cytosol]

430. beta-glucuronidase reaction product export Digoxin, periplasmatic (DIGOXINtepp)
   Digoxin [cytosol] -> Digoxin [periplasm]

431. Digoxin diffusion extracellular to periplasm (DIGOXINtex)
   Digoxin [extracellular space] <-> Digoxin [periplasm]

432. Deoxyinosine diffusion extracellular to periplasm (DINtex)
   Deoxyinosine [extracellular space] <-> Deoxyinosine [periplasm]

433. deoxyinosine transport in via proton symport, periplasmatic (DINSt2pp)
   Deoxyinosine [periplasm] + proton [periplasm] -> Deoxyinosine [cytosol] + proton [cytosol]

434. Deleobuvir Glucuronide diffusion extracellular to periplasm (DLB_GLCtex)
   Deleobuvir Glucuronide [extracellular space] <-> Deleobuvir Glucuronide [periplasm]

435. Glucuronate transport in via proton symport Deleobuvir Glucuronide, periplasmatic (DLB_GLCt2pp)
   Deleobuvir Glucuronide [periplasm] + proton [periplasm] -> Deleobuvir Glucuronide [cytosol] + proton [cytosol]

436. beta-glucuronidase reaction product export Deleobuvir, periplasmatic (DLBtepp)
   Deleobuvir [cytosol] -> Deleobuvir [periplasm]

437. Deleobuvir diffusion extracellular to periplasm (DLBtex)
   Deleobuvir [extracellular space] <-> Deleobuvir [periplasm]

438. Dimethylamine diffusion extracellular to periplasm (DMAtex)
   Dimethylamine [extracellular space] <-> Dimethylamine [periplasm]

439. Dimethylamine transport via proton symport, reversible, periplasmatic (DMAt2rpp)
   Dimethylamine [periplasm] + proton [periplasm] <-> Dimethylamine [cytosol] + proton [cytosol]

440. Dimethyl sulfoxide diffusion extracellular to periplasm (DMSOtex)
   Dimethyl sulfoxide [extracellular space] <-> Dimethyl sulfoxide [periplasm]

441. Dimethyl sulfide diffusion extracellular to periplasm (DMStex)
   Dimethyl sulfide [extracellular space] <-> Dimethyl sulfide [periplasm]

442. beta-glucuronidase reaction product export 5-O-Desmethyl Donepezil, periplasmatic (DNPZ_5DEStepp)
   5-O-Desmethyl Donepezil [cytosol] -> 5-O-Desmethyl Donepezil [periplasm]

443. 5-O-Desmethyl Donepezil diffusion extracellular to periplasm (DNPZ_5DEStex)
   5-O-Desmethyl Donepezil [extracellular space] <-> 5-O-Desmethyl Donepezil [periplasm]

444. beta-glucuronidase reaction product export 6-O-Desmethyldonepezil, periplasmatic (DNPZ_6DEStepp)
   6-O-Desmethyldonepezil [cytosol] -> 6-O-Desmethyldonepezil [periplasm]

445. 6-O-Desmethyldonepezil diffusion extracellular to periplasm (DNPZ_6DEStex)
   6-O-Desmethyldonepezil [extracellular space] <-> 6-O-Desmethyldonepezil [periplasm]

446. Donepezil Metabolite M11 diffusion extracellular to periplasm (DNPZ_M11tex)
   Donepezil Metabolite M11 [extracellular space] <-> Donepezil Metabolite M11 [periplasm]

447. Glucuronate transport in via proton symport Donepezil Metabolite M11, periplasmatic (DNPZ_M11t2pp)
   Donepezil Metabolite M11 [periplasm] + proton [periplasm] -> Donepezil Metabolite M11 [cytosol] + proton [cytosol]

448. Donepezil Metabolite M12 diffusion extracellular to periplasm (DNPZ_M12tex)
   Donepezil Metabolite M12 [extracellular space] <-> Donepezil Metabolite M12 [periplasm]

449. Glucuronate transport in via proton symport Donepezil Metabolite M12, periplasmatic (DNPZ_M12t2pp)
   Donepezil Metabolite M12 [periplasm] + proton [periplasm] -> Donepezil Metabolite M12 [cytosol] + proton [cytosol]

450. Donepezil Metabolite M13 diffusion extracellular to periplasm (DNPZ_M13tex)
   Donepezil Metabolite M13 [extracellular space] <-> Donepezil Metabolite M13 [periplasm]

451. Glucuronate transport in via proton symport Donepezil Metabolite M13, periplasmatic (DNPZ_M13t2pp)
   Donepezil Metabolite M13 [periplasm] + proton [periplasm] -> Donepezil Metabolite M13 [cytosol] + proton [cytosol]

452. Donepezil Metabolite M14 diffusion extracellular to periplasm (DNPZ_M14tex)
   Donepezil Metabolite M14 [extracellular space] <-> Donepezil Metabolite M14 [periplasm]

453. Glucuronate transport in via proton symport Donepezil Metabolite M14, periplasmatic (DNPZ_M14t2pp)
   Donepezil Metabolite M14 [periplasm] + proton [periplasm] -> Donepezil Metabolite M14 [cytosol] + proton [cytosol]

454. beta-glucuronidase reaction product export Donepezil Metabolite M9, periplasmatic (DNPZ_M9tepp)
   Donepezil Metabolite M9 [cytosol] -> Donepezil Metabolite M9 [periplasm]

455. Donepezil Metabolite M9 diffusion extracellular to periplasm (DNPZ_M9tex)
   Donepezil Metabolite M9 [extracellular space] <-> Donepezil Metabolite M9 [periplasm]

456. Etravarine Dihydroxylated Glucuronide diffusion extracellular to periplasm (DOH_ETR_GLCtex)
   Etravarine Dihydroxylated Glucuronide [extracellular space] <-> Etravarine Dihydroxylated Glucuronide [periplasm]

457. Glucuronate transport in via proton symport Etravarine Dihydroxylated Glucuronide, periplasmatic (DOH_ETR_GLCt2pp)
   Etravarine Dihydroxylated Glucuronide [periplasm] + proton [periplasm] -> Etravarine Dihydroxylated Glucuronide [cytosol] + proton [cytosol]

458. beta-glucuronidase reaction product export Etravarine Dihydroxylated (M4  M5  M6), periplasmatic (DOH_ETRtepp)
   Etravarine Dihydroxylated (M4, M5, M6) [cytosol] -> Etravarine Dihydroxylated (M4, M5, M6) [periplasm]

459. Etravarine Dihydroxylated (M4, M5, M6) diffusion extracellular to periplasm (DOH_ETRtex)
   Etravarine Dihydroxylated (M4, M5, M6) [extracellular space] <-> Etravarine Dihydroxylated (M4, M5, M6) [periplasm]

460. Dihydroxyvoriconazole Glucuronide diffusion extracellular to periplasm (DOH_VCZ_GLCtex)
   Dihydroxyvoriconazole Glucuronide [extracellular space] <-> Dihydroxyvoriconazole Glucuronide [periplasm]

461. Glucuronate transport in via proton symport Dihydroxyvoriconazole Glucuronide, periplasmatic (DOH_VCZ_GLCt2pp)
   Dihydroxyvoriconazole Glucuronide [periplasm] + proton [periplasm] -> Dihydroxyvoriconazole Glucuronide [cytosol] + proton [cytosol]

462. beta-glucuronidase reaction product export Dihydroxyvoriconazole, periplasmatic (DOH_VCZtepp)
   Dihydroxyvoriconazole [cytosol] -> Dihydroxyvoriconazole [periplasm]

463. Dihydroxyvoriconazole diffusion extracellular to periplasm (DOH_VCZtex)
   Dihydroxyvoriconazole [extracellular space] <-> Dihydroxyvoriconazole [periplasm]

464. 2-deoxy-D-ribose diffusion extracellular to periplasm (DRIBtex)
   2-deoxy-D-ribose [extracellular space] <-> 2-deoxy-D-ribose [periplasm]

465. Deoxyribose transport via ABC system, periplasmatic (DRIBabcpp)
   ATP [cytosol] + 2-deoxy-D-ribose [periplasm] + Water [cytosol] -> ADP [cytosol] + 2-deoxy-D-ribose [cytosol] + proton [cytosol] + hydrogenphosphate [cytosol]

466. Deoxyuridine diffusion extracellular to periplasm (DURItex)
   Deoxyuridine [extracellular space] <-> Deoxyuridine [periplasm]

467. deoxyuridine transport in via proton symport, periplasmatic (DURIt2pp)
   Deoxyuridine [periplasm] + proton [periplasm] -> Deoxyuridine [cytosol] + proton [cytosol]

468. Dextrorphan O-Glucuronide diffusion extracellular to periplasm (DXO_GLCtex)
   Dextrorphan O-Glucuronide [extracellular space] <-> Dextrorphan O-Glucuronide [periplasm]

469. Glucuronate transport in via proton symport Dextrorphan O-Glucuronide, periplasmatic (DXO_GLCt2pp)
   Dextrorphan O-Glucuronide [periplasm] + proton [periplasm] -> Dextrorphan O-Glucuronide [cytosol] + proton [cytosol]

470. beta-glucuronidase reaction product export Dextrorphan, periplasmatic (DXOtepp)
   Dextrorphan [cytosol] -> Dextrorphan [periplasm]

471. Dextrorphan diffusion extracellular to periplasm (DXOtex)
   Dextrorphan [extracellular space] <-> Dextrorphan [periplasm]

472. Efavirenz Glucuronide diffusion extracellular to periplasm (EFV_GLCtex)
   Efavirenz Glucuronide [extracellular space] <-> Efavirenz Glucuronide [periplasm]

473. Glucuronate transport in via proton symport Efavirenz Glucuronide, periplasmatic (EFV_GLCt2pp)
   Efavirenz Glucuronide [periplasm] + proton [periplasm] -> Efavirenz Glucuronide [cytosol] + proton [cytosol]

474. beta-glucuronidase reaction product export Efavirenz, periplasmatic (EFVtepp)
   Efavirenz [cytosol] -> Efavirenz [periplasm]

475. Efavirenz diffusion extracellular to periplasm (EFVtex)
   Efavirenz [extracellular space] <-> Efavirenz [periplasm]

476. Eltrombopag Glucuronide (M2) diffusion extracellular to periplasm (ELTR_GLCtex)
   Eltrombopag Glucuronide (M2) [extracellular space] <-> Eltrombopag Glucuronide (M2) [periplasm]

477. Glucuronate transport in via proton symport Eltrombopag Glucuronide (M2), periplasmatic (ELTR_GLCt2pp)
   Eltrombopag Glucuronide (M2) [periplasm] + proton [periplasm] -> Eltrombopag Glucuronide (M2) [cytosol] + proton [cytosol]

478. Eltrombopag M3 (Glucuronide Conjugate) diffusion extracellular to periplasm (ELTR_M3tex)
   Eltrombopag M3 (Glucuronide Conjugate) [extracellular space] <-> Eltrombopag M3 (Glucuronide Conjugate) [periplasm]

479. Glucuronate transport in via proton symport Eltrombopag M3 (Glucuronide Conjugate), periplasmatic (ELTR_M3t2pp)
   Eltrombopag M3 (Glucuronide Conjugate) [periplasm] + proton [periplasm] -> Eltrombopag M3 (Glucuronide Conjugate) [cytosol] + proton [cytosol]

480. Eltrombopag M4 (Glucuronide Conjugate) diffusion extracellular to periplasm (ELTR_M4tex)
   Eltrombopag M4 (Glucuronide Conjugate) [extracellular space] <-> Eltrombopag M4 (Glucuronide Conjugate) [periplasm]

481. Glucuronate transport in via proton symport Eltrombopag M4 (Glucuronide Conjugate), periplasmatic (ELTR_M4t2pp)
   Eltrombopag M4 (Glucuronide Conjugate) [periplasm] + proton [periplasm] -> Eltrombopag M4 (Glucuronide Conjugate) [cytosol] + proton [cytosol]

482. beta-glucuronidase reaction product export Eltrombopag, periplasmatic (ELTRtepp)
   Eltrombopag [cytosol] -> Eltrombopag [periplasm]

483. Eltrombopag diffusion extracellular to periplasm (ELTRtex)
   Eltrombopag [extracellular space] <-> Eltrombopag [periplasm]

484. 17beta-estradiol 3-glucosiduronic acid diffusion extracellular to periplasm (ESTRADIOLGLCtex)
   17beta-estradiol 3-glucosiduronic acid [extracellular space] <-> 17beta-estradiol 3-glucosiduronic acid [periplasm]

485. Glucuronate transport in via proton symport estradiol-17-glucuronide, periplasmatic (ESTRADIOLGLCt2ipp)
   17beta-estradiol 3-glucosiduronic acid [periplasm] + proton [periplasm] -> 17beta-estradiol 3-glucosiduronic acid [cytosol] + proton [cytosol]

486. beta-glucuronidase reaction product export estradiol, periplasmatic (ESTRADIOLtepp)
   Estradiol c [cytosol] -> Estradiol c [periplasm]

487. estradiol diffusion extracellular to periplasm (ESTRADIOLtex)
   Estradiol c [extracellular space] <-> Estradiol c [periplasm]

488. 16-Glucuronide-estriol diffusion extracellular to periplasm (ESTRIOLGLCtex)
   16-Glucuronide-estriol [extracellular space] <-> 16-Glucuronide-estriol [periplasm]

489. Glucuronate transport in via proton symport estriol-16-glucuronide, periplasmatic (ESTRIOLGLCt2pp)
   16-Glucuronide-estriol [periplasm] + proton [periplasm] -> 16-Glucuronide-estriol [cytosol] + proton [cytosol]

490. beta-glucuronidase reaction product export estriol, periplasmatic (ESTRIOLtepp)
   Estriol c [cytosol] -> Estriol c [periplasm]

491. estriol diffusion extracellular to periplasm (ESTRIOLtex)
   Estriol c [extracellular space] <-> Estriol c [periplasm]

492. estrone 3-glucosiduronic acid diffusion extracellular to periplasm (ESTRONEGLCtex)
   estrone 3-glucosiduronic acid [extracellular space] <-> estrone 3-glucosiduronic acid [periplasm]

493. Glucuronate transport in via proton symport Estrone-3-glucuronide, periplasmatic (ESTRONEGLCt2pp)
   estrone 3-glucosiduronic acid [periplasm] + proton [periplasm] -> estrone 3-glucosiduronic acid [cytosol] + proton [cytosol]

494. estrone diffusion extracellular to periplasm (ESTRONEtex)
   Estrone cytosol [extracellular space] <-> Estrone cytosol [periplasm]

495. beta-glucuronidase reaction product export estrone, periplasmatic (ESTRONEtpp)
   Estrone cytosol [cytosol] -> Estrone cytosol [periplasm]

496. etha[c] diffusion extracellular to periplasm (ETHAtex)
   Ethanolamine [extracellular space] <-> Ethanolamine [periplasm]

497. Ethanolamine transport in via proton symport, periplasmatic (ETHAt2pp)
   Ethanolamine [periplasm] + proton [periplasm] -> Ethanolamine [cytosol] + proton [cytosol]

498. ethanesulfonate diffusion extracellular to periplasm (ETHSO3tex)
   ethanesulfonate [extracellular space] <-> ethanesulfonate [periplasm]

499. ethanesulfonate transport via ABC system, periplasmatic (ETHSO3abcpp)
   ATP [cytosol] + ethanesulfonate [periplasm] + Water [cytosol] -> ADP [cytosol] + ethanesulfonate [cytosol] + proton [cytosol] + hydrogenphosphate [cytosol]

500. ethanol diffusion extracellular to periplasm (ETOHtex)
   Ethanol [extracellular space] <-> Ethanol [periplasm]

501. ethanol reversible transport via proton symport, periplasmatic (ETOHt2rpp)
   Ethanol [periplasm] + proton [periplasm] <-> Ethanol [cytosol] + proton [cytosol]

502. Ezetimibe Glucuronide diffusion extracellular to periplasm (EZTMB_GLCtex)
   Ezetimibe Glucuronide [extracellular space] <-> Ezetimibe Glucuronide [periplasm]

503. Glucuronate transport in via proton symport Ezetimibe Glucuronide, periplasmatic (EZTMB_GLCt2pp)
   Ezetimibe Glucuronide [periplasm] + proton [periplasm] -> Ezetimibe Glucuronide [cytosol] + proton [cytosol]

504. beta-glucuronidase reaction product export Ezetimibe, periplasmatic (EZTMBtepp)
   Ezetimibe [cytosol] -> Ezetimibe [periplasm]

505. Ezetimibe diffusion extracellular to periplasm (EZTMBtex)
   Ezetimibe [extracellular space] <-> Ezetimibe [periplasm]

506. formaldehyde diffusion extracellular to periplasm (FALDtex)
   formaldehyde [extracellular space] <-> formaldehyde [periplasm]

507. Free Diffusion, periplasmatic (r1421pp)
   formaldehyde [periplasm] <-> formaldehyde [cytosol]

508. 5-Fluorocytosine diffusion extracellular to periplasm (FCSNtex)
   5-Fluorocytosine [extracellular space] <-> 5-Fluorocytosine [periplasm]

509. 5-fluorocytosine transport via Faciliated Diffusion, periplasmatic (FCSNtpp)
   5-Fluorocytosine [periplasm] <-> 5-Fluorocytosine [cytosol]

510. Fe2+ diffusion extracellular to periplasm (FE2tex)
   Fe2+ [extracellular space] <-> Fe2+ [periplasm]

511. iron (II) transport via ABC system, periplasmatic (FE2abcpp)
   ATP [cytosol] + Fe2+ [periplasm] + Water [cytosol] -> ADP [cytosol] + Fe2+ [cytosol] + proton [cytosol] + hydrogenphosphate [cytosol]

512. Fe3+ diffusion extracellular to periplasm (FE3tex)
   Fe3+ [extracellular space] <-> Fe3+ [periplasm]

513. iron (III) transport via ABC system, periplasmatic (FE3abcpp), EC 3.6.3.30
   ATP [cytosol] + Fe3+ [periplasm] + Water [cytosol] -> ADP [cytosol] + Fe3+ [cytosol] + proton [cytosol] + hydrogenphosphate [cytosol]

514. iron III transport, periplasmatic (FE3t4pp)
   Fe3+ [periplasm] -> Fe3+ [cytosol]

515. Ferrichrome diffusion extracellular to periplasm (FECRMtex)
   Ferrichrome [extracellular space] <-> Ferrichrome [periplasm]

516. Ferrichrome transport via ABC module, periplasmatic (FECRMabcpp), EC 3.6.3.34
   ATP [cytosol] + Ferrichrome [periplasm] + Water [cytosol] -> ADP [cytosol] + Ferrichrome [cytosol] + proton [cytosol] + hydrogenphosphate [cytosol]

517. Folate secretion, periplasmatic (FOLtepp)
   Folate [cytosol] -> Folate [periplasm]

518. Folate diffusion extracellular to periplasm (FOLtex)
   Folate [extracellular space] <-> Folate [periplasm]

519. Formate diffusion extracellular to periplasm (FORtex)
   Formate [extracellular space] <-> Formate [periplasm]

520. formate transport in via proton symport, periplasmatic (FORt2rpp)
   Formate [periplasm] + proton [periplasm] <-> Formate [cytosol] + proton [cytosol]

521. D-Fructuronate diffusion extracellular to periplasm (FRUURtex)
   D-Fructuronate [extracellular space] <-> D-Fructuronate [periplasm]

522. D-fructuronate transport via proton symport, reversible, periplasmatic (FRUURt2rpp)
   D-Fructuronate [periplasm] + proton [periplasm] <-> D-Fructuronate [cytosol] + proton [cytosol]

523. D-Fructose diffusion extracellular to periplasm (FRUtex)
   D-Fructose [extracellular space] <-> D-Fructose [periplasm]

524. D-fructose transport via PEP:Pyr PTS, periplasmatic (FRUptspp)
   D-Fructose [periplasm] + Phosphoenolpyruvate [cytosol] -> D-Fructose 1-phosphate [cytosol] + Pyruvate [cytosol]

525. L-Fucose 1-phosphate diffusion extracellular to periplasm (FUC1P_Ltex)
   L-Fucose 1-phosphate [extracellular space] <-> L-Fucose 1-phosphate [periplasm]

526. Fucose 1-phosphate transport via phosphate antiport, periplasmatic (F1PPtpp)
   L-Fucose 1-phosphate [periplasm] + 2 hydrogenphosphate [cytosol] <-> L-Fucose 1-phosphate [cytosol] + 2 hydrogenphosphate [periplasm]

527. Fumarate diffusion extracellular to periplasm (FUMtex)
   Fumarate [extracellular space] <-> Fumarate [periplasm]

528. Fumarate transport via proton symport (2 H), periplasmatic (FUMt2_2pp)
   Fumarate [periplasm] + 2 proton [periplasm] -> Fumarate [cytosol] + 2 proton [cytosol]

529. Fumarate transport via diffusion, periplasmatic (FUMtpp)
   Fumarate [cytosol] <-> Fumarate [periplasm]

530. fumarate irreversible transport via symport, periplasmatic (FUMt2pp)
   Fumarate [periplasm] + proton [periplasm] -> Fumarate [cytosol] + proton [cytosol]

531. fluvstatin-glucuronide diffusion extracellular to periplasm (FVSGLUCtex)
   fluvstatin-glucuronide [extracellular space] <-> fluvstatin-glucuronide [periplasm]

532. Glucuronate transport in via proton symport fluvstatin-glucuronide, periplasmatic (FVSGLUCt2pp)
   fluvstatin-glucuronide [periplasm] + proton [periplasm] -> fluvstatin-glucuronide [cytosol] + proton [cytosol]

533. des-isopropyl-dihydro-fluvastatin-tetranor-glucuronide diffusion extracellular to periplasm (FVSTETGLUtex)
   des-isopropyl-dihydro-fluvastatin-tetranor-glucuronide [extracellular space] <-> des-isopropyl-dihydro-fluvastatin-tetranor-glucuronide [periplasm]

534. Glucuronate transport in via proton symport des-isopropyl-dihydro-fluvastatin-tetranor-glucuronide, periplasmatic (FVSTETGLUt2pp)
   des-isopropyl-dihydro-fluvastatin-tetranor-glucuronide [periplasm] + proton [periplasm] -> des-isopropyl-dihydro-fluvastatin-tetranor-glucuronide [cytosol] + proton [cytosol]

535. beta-glucuronidase reaction product export des-isopropyl-dihydro-fluvastatin-tetranor, periplasmatic (FVSTETtepp)
   des-isopropyl-dihydro-fluvastatin-tetranor [cytosol] -> des-isopropyl-dihydro-fluvastatin-tetranor [periplasm]

536. des-isopropyl-dihydro-fluvastatin-tetranor diffusion extracellular to periplasm (FVSTETtex)
   des-isopropyl-dihydro-fluvastatin-tetranor [extracellular space] <-> des-isopropyl-dihydro-fluvastatin-tetranor [periplasm]

537. beta-glucuronidase reaction product export fluvastatin, periplasmatic (FVStepp)
   fluvastatin [cytosol] -> fluvastatin [periplasm]

538. fluvastatin diffusion extracellular to periplasm (FVStex)
   fluvastatin [extracellular space] <-> fluvastatin [periplasm]

539. D-Glucose 6-phosphate diffusion extracellular to periplasm (G6Ptex)
   D-Glucose 6-phosphate [extracellular space] <-> D-Glucose 6-phosphate [periplasm]

540. Glucose-6-phosphate transport via phosphate antiport, periplasmatic (G6Pt6_2pp)
   D-Glucose 6-phosphate [periplasm] + 2 hydrogenphosphate [cytosol] -> D-Glucose 6-phosphate [cytosol] + 2 hydrogenphosphate [periplasm]

541. D-Galactonate diffusion extracellular to periplasm (GALCTN_Dtex)
   D-Galactonate [extracellular space] <-> D-Galactonate [periplasm]

542. D-galactonate transport via proton symport, reversible, periplasmatic (GALCTNt2rpp)
   D-Galactonate [periplasm] + proton [periplasm] <-> D-Galactonate [cytosol] + proton [cytosol]

543. D-Galactarate diffusion extracellular to periplasm (GALCT_Dtex)
   D-Galactarate [extracellular space] <-> D-Galactarate [periplasm]

544. galactarate transport in via proton symport, periplasmatic (GALACtpp)
   D-Galactarate [periplasm] + proton [periplasm] <-> D-Galactarate [cytosol] + proton [cytosol]

545. galactitol diffusion extracellular to periplasm (GALTtex)
   galactitol [extracellular space] <-> galactitol [periplasm]

546. Galactitol transport via PEP:Pyr PTS, periplasmatic (GALTptspp)
   galactitol [periplasm] + Phosphoenolpyruvate [cytosol] -> Galactitol 1-phosphate [cytosol] + Pyruvate [cytosol]

547. galacturonate transport in via proton symport, periplasmatic (GALURt2rpp)
   D-Galacturonate [cytosol] + proton [cytosol] <-> D-Galacturonate [periplasm] + proton [periplasm]

548. D-Galacturonate diffusion extracellular to periplasm (GALURtex)
   D-Galacturonate [extracellular space] <-> D-Galacturonate [periplasm]

549. D-Galactose diffusion extracellular to periplasm (GALtex)
   D-Galactose [extracellular space] <-> D-Galactose [periplasm]

550. D-galactose transport via ABC system, periplasmatic (GALabcpp), EC 3.6.3.17
   ATP [cytosol] + D-Galactose [periplasm] + Water [cytosol] -> ADP [cytosol] + D-Galactose [cytosol] + proton [cytosol] + hydrogenphosphate [cytosol]

551. Galactose Transport (Uniport), periplasmatic (GALt1rpp)
   D-Galactose [periplasm] <-> D-Galactose [cytosol]

552. D-Galactose Transport via Proton Symport, periplasmatic (GALt2_2ipp)
   D-Galactose [periplasm] + 2 proton [periplasm] -> D-Galactose [cytosol] + 2 proton [cytosol]

553. D-Glucosamine diffusion extracellular to periplasm (GAMtex)
   D-Glucosamine [extracellular space] <-> D-Glucosamine [periplasm]

554. D-glucosamine transport via PEP:Pyr PTS, periplasmatic (GAMptspp)
   D-Glucosamine [periplasm] + Phosphoenolpyruvate [cytosol] -> D-Glucosamine 6-phosphate [cytosol] + Pyruvate [cytosol]

555. gamma-butyrobetaine transport, periplasmatic (GBBTNtpp)
   gamma-butyrobetaine [cytosol] -> gamma-butyrobetaine [periplasm]

556. Glycocholate diffusion extracellular to periplasm (GCHOLAtex)
   glycocholate [extracellular space] <-> glycocholate [periplasm]

557. glucuronide-conjugate of 3-methoxy-acetaminophen diffusion extracellular to periplasm (GLC3MEACPtex)
   glucuronide-conjugate of 3-methoxy-acetaminophen [extracellular space] <-> glucuronide-conjugate of 3-methoxy-acetaminophen [periplasm]

558. Glucuronate transport in via proton symport glucuronide-conjugate of 3-methoxy-acetaminophen, periplasmatic (GLC3MEACPt2pp)
   glucuronide-conjugate of 3-methoxy-acetaminophen [periplasm] + proton [periplasm] -> glucuronide-conjugate of 3-methoxy-acetaminophen [cytosol] + proton [cytosol]

559. D-gluconate diffusion extracellular to periplasm (GLCNtex)
   D-gluconate [extracellular space] <-> D-gluconate [periplasm]

560. D-gluconate transport via proton symport, reversible, periplasmatic (GLCNt2rpp)
   D-gluconate [periplasm] + proton [periplasm] <-> D-gluconate [cytosol] + proton [cytosol]

561. D-glucarate(2-) diffusion extracellular to periplasm (GLCRtex)
   D-glucarate(2-) [extracellular space] <-> D-glucarate(2-) [periplasm]

562. glucarate transport in via proton symport, periplasmatic (GLCRt2pp)
   D-glucarate(2-) [periplasm] + proton [periplasm] <-> D-glucarate(2-) [cytosol] + proton [cytosol]

563. D-glucuronate diffusion extracellular to periplasm (GLCURtex)
   D-glucuronate [extracellular space] <-> D-glucuronate [periplasm]

564. glucuronate transport in via proton symport, periplasmatic (GLCURt2rpp)
   D-glucuronate [periplasm] + proton [periplasm] <-> D-glucuronate [cytosol] + proton [cytosol]

565. D-glucose diffusion extracellular to periplasm (GLC_Dtex)
   D-glucose [extracellular space] <-> D-glucose [periplasm]

566. D-glucose transport via ABC system, periplasmatic (GLCabcpp), EC 3.6.3.17
   ATP [cytosol] + D-glucose [periplasm] + Water [cytosol] -> ADP [cytosol] + D-glucose [cytosol] + proton [cytosol] + hydrogenphosphate [cytosol]

567. D-glucose transport via PEP:Pyr PTS, periplasmatic (GLCptspp)
   D-glucose [periplasm] + Phosphoenolpyruvate [cytosol] -> D-Glucose 6-phosphate [cytosol] + Pyruvate [cytosol]

568. L-glutamine diffusion extracellular to periplasm (GLN_Ltex)
   L-glutamine [extracellular space] <-> L-glutamine [periplasm]

569. L-glutamine transport via ABC system, periplasmatic (GLNabcpp), EC 3.6.3.21
   ATP [cytosol] + L-glutamine [periplasm] + Water [cytosol] -> ADP [cytosol] + L-glutamine [cytosol] + proton [cytosol] + hydrogenphosphate [cytosol]

570. L-glutamine reversible transport via proton symport, periplasmatic (GLNt2rpp)
   L-glutamine [periplasm] + proton [periplasm] <-> L-glutamine [cytosol] + proton [cytosol]

571. Galantamine Glucuronide diffusion extracellular to periplasm (GLTMN_GLCtex)
   Galantamine Glucuronide [extracellular space] <-> Galantamine Glucuronide [periplasm]

572. Glucuronate transport in via proton symport Galantamine Glucuronide, periplasmatic (GLTMN_GLCt2pp)
   Galantamine Glucuronide [periplasm] + proton [periplasm] -> Galantamine Glucuronide [cytosol] + proton [cytosol]

573. beta-glucuronidase reaction product export Galantamine, periplasmatic (GLTMNtepp)
   Galantamine [cytosol] -> Galantamine [periplasm]

574. Galantamine diffusion extracellular to periplasm (GLTMNtex)
   Galantamine [extracellular space] <-> Galantamine [periplasm]

575. L-glutamate diffusion extracellular to periplasm (GLU_Ltex)
   L-glutamate [extracellular space] <-> L-glutamate [periplasm]

576. L-glutamate transport via ABC system, periplasmatic (GLUabcpp), EC 3.6.3.21
   ATP [cytosol] + L-glutamate [periplasm] + Water [cytosol] -> ADP [cytosol] + L-glutamate [cytosol] + proton [cytosol] + hydrogenphosphate [cytosol]

577. L-glutamate transport in via proton symport, periplasmatic (GLUt2pp)
   L-glutamate [periplasm] + proton [periplasm] -> L-glutamate [cytosol] + proton [cytosol]

578. Major Facilitator (Mfs) Tcdb:2.A.18.6.3, periplasmatic (r1144pp)
   L-glutamate [periplasm] + Sodium [periplasm] -> L-glutamate [cytosol] + Sodium [cytosol]

579. Glycyl-L-asparagine diffusion extracellular to periplasm (GLYASNtex)
   Glycyl-L-asparagine [extracellular space] <-> Glycyl-L-asparagine [periplasm]

580. Glycyl-L-asparagine transport via ABC system, periplasmatic (GLYASNabcpp)
   ATP [cytosol] + Glycyl-L-asparagine [periplasm] + Water [cytosol] -> ADP [cytosol] + Glycyl-L-asparagine [cytosol] + proton [cytosol] + hydrogenphosphate [cytosol]